One subsystem of TBhypo680_SEED_model (celawson87/reverseEcology), a genome-scale metabolic model of an organism or community that the file does not name: 7 reactions and 6 genes.
The model file names no subsystems; reactions are grouped by the subsystem or pathway that their identifiers have in BiGG, VMH, KEGG or MetaCyc, so a group may be only a fragment of its pathway.

reaction | equation | compartment | EC | gene rule | PMID
LL-2,6-Diaminoheptanedioate 2-epimerase | LL-2,6-Diaminopimelate <-> meso-2,6-Diaminopimelate | cytosol_0 | 5.1.1.7 | kb|g.261671.CDS.327 | -
UDP-N-acetylmuramoyl-L-alanyl-D-glutamate:meso-2,6- | ATP + UDP-N-acetylmuramoyl-L-alanyl-D-glutamate + meso-2,6-Diaminopimelate -> H+ + Phosphate + UDP-N-acetylmuramoyl-L-alanyl-D-gamma-glutamyl-meso-2-6-diaminopimelate + ADP | cytosol_0 | 6.3.2.13 | kb|g.261671.CDS.1066 | -
UDP-N-acetylmuramoyl-L-alanyl-D-glutamyl-meso-2,6- | ATP + UDP-N-acetylmuramoyl-L-alanyl-D-gamma-glutamyl-meso-2-6-diaminopimelate + Ala-Ala -> H+ + Phosphate + ADP + UDP-N-acetylmuramoyl-L-alanyl-D-glutamyl-6-carboxy-L-lysyl-D-alanyl- D-alanine | cytosol_0 | 6.3.2.10 | kb|g.261671.CDS.1065 | -
meso-2,6-Diaminoheptanedioate carboxy-lyase | H+ + meso-2,6-Diaminopimelate -> CO2 + L-Lysine | cytosol_0 | 4.1.1.20 | kb|g.261671.CDS.700 | -
N-Succinyl-L-2,6-diaminoheptanedioate:2-ocoglytarate | N-Succinyl-L-2,6-diaminopimelate + 2-Oxoglutarate <-> L-Glutamate + N-Succinyl-L-2-amino-6-oxopimelate | cytosol_0 | 2.6.1.17 | kb|g.261671.CDS.68 | -
Succinyl-CoA:2,3,4,5-tetrahydropyridine-2,6-dicarboxylate | CoA + N-Succinyl-L-2-amino-6-oxopimelate -> Succinyl-CoA + H2O + tetrahydrodipicolinate | cytosol_0 | 2.3.1.117 | kb|g.261671.CDS.50 | -
rxn03012 | L-2-Amino-6-oxopimelate -> H+ + H2O + tetrahydrodipicolinate | cytosol_0 | 3.5.99.- | unknown gene | -

Subsystem: Lysine biosynthesis